Cofactor and Prosthetic Group Biosynthesis in Tepidanaerobacter acetatoxydans Re1
Subsystem of KBase model GCF_000328765.2, a genome-scale metabolic model of Tepidanaerobacter acetatoxydans Re1. It holds 5 reactions and 5 genes.
The model file names no subsystems; reactions are grouped by the subsystem or pathway that their identifiers have in BiGG, VMH, KEGG or MetaCyc, so a group may be only a fragment of its pathway.

1. 2C-methyl-D-erythritol 2,4 cyclodiphosphate dehydratase (rxn05293_c0)
   NADH + H+ + 2-C-methyl-D-erythritol2-4-cyclodiphosphate => H2O + NAD + 1-Hydroxy-2-methyl-2-butenyl 4-diphosphate  (cytosol)
   Genes: TEPIRE1_RS06295

2. thiazole phosphate synthesis (rxn09310_c0)
   ATP + L-Tyrosine + L-Cysteine + 1-deoxy-D-xylulose5-phosphate => H2O + CO2 + PPi + AMP + L-Alanine + 2 H+ + 4-Methyl-5--2-phosphoethyl-thiazole + 4-Hydroxy-benzylalcohol  (cytosol)
   Genes: TEPIRE1_RS07970 and TEPIRE1_RS07975 and TEPIRE1_RS02150

3. Cobalt-precorrin-2 C(20)-methyltransferase (rxn04046_c0), EC 2.1.1.151
   S-Adenosyl-L-methionine + 2 H+ + Cobalt-precorrin 2 <=> S-Adenosyl-homocysteine + Cobalt-precorrin 3  (cytosol)
   Genes: TEPIRE1_RS02280

4. S-adenosylmethione:2-demethylmenaquinone methyltransferase (rxn10094_c0)
   S-Adenosyl-L-methionine + 2-Demethylmenaquinone 8 => S-Adenosyl-homocysteine + H+ + Menaquinone 8  (cytosol)

5. 4-amino-2-methyl-5-phosphomethylpyrimidine synthetase (rxn08131_c0)
   H2O + NAD + AIR => NADH + 2 Formate + 4 H+ + 4-Amino-5-phosphomethyl-2-methylpyrimidine  (cytosol)